One subsystem of filtered-Reactions.tbl (DriesClose/Validation-PaRMMoSaHN), a genome-scale metabolic model of an organism or community that the file does not name: 4 reactions and 2 genes.

1. D-Ribose 1,5-phosphomutase, EC 5.4.2.7, 2.7.5.6
   Ribose 1-phosphate <=> ribose-5-phosphate  (cytosol)
   Genes: KDHFCO_08300

2. 2-Deoxy-D-ribose 1-phosphate 1,5-phosphomutase, EC 5.4.2.7, 2.7.5.6
   deoxyribose-1-phosphate <=> deoxyribose-5-phosphate  (cytosol)
   Genes: KDHFCO_08300

3. 2-deoxy-D-ribose-5-phosphate acetaldehyde-lyase (D-glyceraldehyde-3-phosphate-forming), EC 4.1.2.4
   deoxyribose-5-phosphate <=> Acetaldehyde + Glyceraldehyde3-phosphate  (cytosol)
   Genes: KDHFCO_05570

4. D-Ribose 1,5-phosphomutase, EC 5.4.2.7, 2.7.5.6
   Ribose 1-phosphate <=> alpha-D-Ribose 5-phosphate  (cytosol)
   Genes: KDHFCO_08300

Subsystem: 2'-deoxy-alpha-D-ribose 1-phosphate degradation